De Novo Triacylglycerol Biosynthesis TG(14:0/20:4(5Z,8Z,11Z,14Z)/22:2(13Z,16Z)) (SMP0088277, PW089296)

Organism: Rattus norvegicus
Category: Metabolite Pathway / Metabolic
Propagated by homology from SMP0016671

Summary:
A triglyceride (TG, triacylglycerol, TAG, or triacylglyceride) is an ester derived from glycerol and three fatty acids. Triglycerides are the main constituents of body fat in humans and other animals, as well as vegetable fat. They are also present in the blood to enable the bidirectional transference of adipose fat and blood glucose from the liver, and are a major component of human skin oils (Wikipedia). De novo biosynthesis of triglycerides is also known as the phosphatidic acid pathway, and it is mainly associated with the liver and adipose tissue. All membrane-localized enzymes are coloured dark green in the image. First, dihydroxyacetone phosphate (or glycerone phosphate) from glycolysis is used by the cytosolic enzyme glycerol-3-phosphate dehydrogenase [NAD(+)] to synthesize sn-glycerol 3-phosphate. Second, the mitochondrial outer membrane enzyme glycerol-3-phosphate acyltransferase esterifies an acyl-group to the sn-1 position of sn-glycerol 3-phosphate to form 1-acyl-sn-glycerol 3-phosphate (lysophosphatidic acid or LPA). The next three steps are localized to the endoplasmic reticulum membrane. The enzyme 1-acyl-sn-glycerol-3-phosphate acyltransferase converts LPA into phosphatidic acid (1,2-diacyl-sn-glycerol 3-phosphate) by esterifying an acyl-group to the sn-2 position of the glycerol backbone. Next, magnesium-dependent phosphatidate phosphatase catalyzes the conversion of phosphatidic acid into diacylglycerol. Last, the enzyme diacylglycerol O-acyltransferase synthesizes triacylglycerol from diacylglycerol and a fatty acyl-CoA.

Steps:
1. NADH + Dihydroxyacetone phosphate + Hydrogen Ion => NAD + Glycerol 3-phosphate; catalyst: Glycerol-3-phosphate dehydrogenase [NAD(+)], cytoplasmic (Gpd1l)
2. Tetradecanoyl-CoA + Glycerol 3-phosphate => Coenzyme A + LPA(14:0/0:0); catalyst: Glycerol-3-phosphate acyltransferase 2, mitochondrial (Gpat2)
3. Transport: LPA(14:0/0:0) [Mitochondrial Outer Membrane] => LPA(14:0/0:0) [Endoplasmic Reticulum Membrane]
4. Arachidonyl-CoA + LPA(14:0/0:0) => Coenzyme A + PA(14:0/20:4(5Z,8Z,11Z,14Z)); catalyst: 1-acylglycerol-3-phosphate O-acyltransferase 1
5. PA(14:0/20:4(5Z,8Z,11Z,14Z)) + Water => DG(14:0/20:4(5Z,8Z,11Z,14Z)/0:0) + Phosphate; catalyst: Lipin 2
6. DG(14:0/20:4(5Z,8Z,11Z,14Z)/0:0) + Docosadienoyl-CoA => Coenzyme A + TG(14:0/20:4(5Z,8Z,11Z,14Z)/22:2(13Z,16Z)); catalyst: Diacylglycerol O-acyltransferase (Dgat1)

Linked pathways:
Glycolysis via Dihydroxyacetone phosphate

Proteins:
Glycerol-3-phosphate dehydrogenase [NAD(+)] (Gpd1l, D3ZAP9); Glycerol-3-phosphate acyltransferase 2, mitochondrial (Gpat2, D3ZI76); 1-acylglycerol-3-phosphate O-acyltransferase 1; Lipin 2; Diacylglycerol O-acyltransferase 1 (Dgat1, Q9ERM3)

Metabolites:
Arachidonyl-CoA; Coenzyme A; DG(14:0/20:4(5Z,8Z,11Z,14Z)/0:0); Dihydroxyacetone phosphate; Docosadienoyl-CoA; Glycerol 3-phosphate; Hydrogen Ion; LPA(14:0/0:0); NAD; NADH; PA(14:0/20:4(5Z,8Z,11Z,14Z)); Phosphate; TG(14:0/20:4(5Z,8Z,11Z,14Z)/22:2(13Z,16Z)); Tetradecanoyl-CoA; Water

References:
PMID 15057822, PMID 22673903